One subsystem of R_gnavus (DriesClose/Validation-PaRMMoSaHN), a genome-scale metabolic model of an organism or community that the file does not name: 60 reactions and 10 genes.

1. 2,5-dioxopentanoate:NADP+ 5-oxidoreductase, EC 1.2.1.3, 1.1.1.70
   H2O + NADP + 2,5-Dioxopentanoate ⇌ 2 H+ + 2-Oxoglutarate + NADPH  (cytosol)
   Genes: BPNJPA_14555

2. Ethanol:NAD+ oxidoreductase, EC 1.1.1.1
   NAD + Ethanol ⇌ H+ + NADH + Acetaldehyde  (cytosol)
   Genes: BPNJPA_00800

3. Acetaldehyde:NAD+ oxidoreductase, EC 1.2.1.3, 1.1.1.70
   H2O + NAD + Acetaldehyde → 2 H+ + NADH + Acetate  (cytosol)
   Genes: BPNJPA_14555

4. aldehyde dehydrogenase, putative / antiquitin, putative, EC 1.2.1.3, 1.1.1.70
   H2O + NADP + Acetaldehyde → 2 H+ + NADPH + Acetate  (cytosol)
   Genes: BPNJPA_14555

5. 3-aminopropanal:NAD+ oxidoreductase, EC 1.2.1.3, 1.1.1.70
   2 H+ + NADH + beta-Alanine ⇌ H2O + NAD + 3-Aminopropanal  (cytosol)
   Genes: BPNJPA_14555

6. Glycerol:NAD+ oxidoreductase, EC 1.1.1.1
   NAD + Glycerol ⇌ H+ + NADH + D-Glyceraldehyde  (cytosol)
   Genes: BPNJPA_00280 or BPNJPA_00800 or BPNJPA_09320 or BPNJPA_12300

7. D-Glyceraldehyde:NAD+ oxidoreductase, EC 1.2.1.3, 1.1.1.70
   H2O + NAD + D-Glyceraldehyde → 2 H+ + NADH + Glycerate  (cytosol)
   Genes: BPNJPA_14555

8. 4-Aminobutyraldehyde:NAD+ oxidoreductase, EC 1.2.1.3, 1.1.1.70
   H2O + NADP + 4-Aminobutanal → 2 H+ + NADPH + GABA  (cytosol)
   Genes: BPNJPA_14555

9. Retinol:NAD+ oxidoreductase, EC 1.1.1.1
   NAD + Retinol ⇌ H+ + NADH + Retinal  (cytosol)
   Genes: BPNJPA_00800

10. Tryptamine:oxygen oxidoreductase(deaminating)(flavin-containing), EC 1.4.3.4, 1.4.3.9
   H2O + O2 + Tryptamine → H2O2 + NH3 + Indoleacetaldehyde  (cytosol)
   Genes: BPNJPA_01110

11. Indole-3-acetaldehyde:NAD+ oxidoreductase, EC 1.2.1.3, 1.1.1.70
   H2O + NAD + Indoleacetaldehyde ⇌ 2 H+ + NADH + Indoleacetate  (cytosol)
   Genes: BPNJPA_14555

12. Propane-1,3-diol:NAD+ 1-oxidoreductase, EC 1.1.1.1
   H+ + NADH + Propanal ⇌ NAD + Optal  (cytosol)
   Genes: BPNJPA_00800 or BPNJPA_01710 or BPNJPA_07535 or BPNJPA_09015 or BPNJPA_12475

13. Tyramine:oxygen oxidoreductase(deaminating)(flavin-containing), EC 1.4.3.4, 1.4.3.9
   H2O + O2 + Tyramine → H2O2 + NH3 + 4-Hydroxyphenylacetaldehyde  (cytosol)
   Genes: BPNJPA_01110

14. 4-Hydroxyphenylethanol:NAD+ oxidoreductase, EC 1.1.1.1
   NAD + Tyrosol ⇌ H+ + NADH + 4-Hydroxyphenylacetaldehyde  (cytosol)
   Genes: BPNJPA_00800

15. Aminoacetone:oxygen oxidoreductase(deaminating)(flavin-containing), EC 1.4.3.4, 1.4.3.9
   H2O + O2 + Aminoacetone → H2O2 + NH3 + 2-Oxopropanal  (cytosol)
   Genes: BPNJPA_01110

16. ALDEHYDE DEHYDROGENASE, EC 1.2.1.3, 1.1.1.70
   H2O + NAD + 2-Oxopropanal → 2 H+ + Pyruvate + NADH  (cytosol)
   Genes: BPNJPA_14555

17. 4-[(1R)-2-Amino-1-hydroxyethyl]-1,2-benzenediol:oxygen oxidoreductase(deaminating)(flavin-containing), EC 1.4.3.4, 1.4.3.9
   H2O + O2 + Arterenol → H2O2 + NH3 + 3,4-Dihydroxymandelaldehyde  (cytosol)
   Genes: BPNJPA_01110

18. 3,4-Dihydroxyphenylethyleneglycol:NAD+ oxidoreductase, EC 1.1.1.1
   NAD + 3,4-Dihydroxyphenylethyleneglycol ⇌ H+ + NADH + 3,4-Dihydroxymandelaldehyde  (cytosol)
   Genes: BPNJPA_00800

19. 3,4-Dihydroxymandelaldehyde:NAD+ oxidoreductase, EC 1.2.1.3, 1.1.1.70
   H2O + NAD + 3,4-Dihydroxymandelaldehyde ⇌ 2 H+ + NADH + Dihydroxymandelic acid  (cytosol)
   Genes: BPNJPA_14555

20. 4-aminobutanal:NAD+ 1-oxidoreductase, EC 1.2.1.3, 1.1.1.70
   H2O + NAD + 4-Aminobutanal → 2 H+ + NADH + GABA  (cytosol)
   Genes: BPNJPA_14555

21. Phenylethylalcohol:NAD+ oxidoreductase, EC 1.1.1.1
   NAD + 2-phenylethanol ⇌ H+ + NADH + alpha-Tolualdehyde  (cytosol)
   Genes: BPNJPA_00800

22. Phenethylamine:oxygen oxidoreductase (deaminating), EC 1.4.3.4, 1.4.3.9
   H2O + O2 + Phenethylamine → H2O2 + NH3 + alpha-Tolualdehyde  (cytosol)
   Genes: BPNJPA_01110

23. 5-Hydroxytryptamine:oxygen oxidoreductase(deaminating)(flavin-containing), EC 1.4.3.4, 1.4.3.9
   H2O + O2 + Serotonin → H2O2 + NH3 + 5-Hydroxyindoleacetaldehyde  (cytosol)
   Genes: BPNJPA_01110

24. 5-Hydroxyindoleacetaldehyde:NAD+ oxidoreductase, EC 1.2.1.3, 1.1.1.70
   H2O + NAD + 5-Hydroxyindoleacetaldehyde ⇌ 2 H+ + NADH + 5-Hydroxyindoleacetate  (cytosol)
   Genes: BPNJPA_14555

25. 4-[(1R)-1-Hydroxy-2-(methylamino)ethyl]-1,2-benzenediol:oxygen oxidoreductase(deaminating)(flavin-containing), EC 1.4.3.4, 1.4.3.9
   H2O + O2 + L-Adrenaline → H2O2 + Methanamine + 3,4-Dihydroxymandelaldehyde  (cytosol)
   Genes: BPNJPA_01110

26. 2-Propyn-1-al:NAD+ oxidoreductase, EC 1.2.1.3, 1.1.1.70
   H2O + NAD + 2-Propyn-1-al ⇌ 2 H+ + NADH + Propynoate  (cytosol)
   Genes: BPNJPA_14555

27. D-Glucuronolactone:NAD+ oxidoreductase, EC 1.2.1.3, 1.1.1.70
   2 H2O + NAD + Glucurone → 3 H+ + NADH + D-Glucarate  (cytosol)
   Genes: BPNJPA_14555

28. 4-Trimethylammoniobutanal:NAD+ 1-oxidoreductase, EC 1.2.1.3, 1.1.1.70
   H2O + NAD + 4-Trimethylammoniobutanal ⇌ 2 H+ + NADH + gamma-butyrobetaine  (cytosol)
   Genes: BPNJPA_14555

29. (S)-Methylmalonate semialdehyde:NAD+ oxidoreductase, EC 1.2.1.3, 1.1.1.70
   H2O + NAD + 3-Oxo-2-methylpropanoate ⇌ 2 H+ + NADH + Methylmalonate  (cytosol)
   Genes: BPNJPA_14555

30. N-Acetylputrescine:oxygen oxidoreductase(deaminating)(flavin-containing), EC 1.4.3.4, 1.4.3.9
   H2O + O2 + N-Acetylputrescine → H2O2 + NH3 + N4-Acetylaminobutanal  (cytosol)
   Genes: BPNJPA_01110

31. N4-Acetylaminobutanal:NAD+ oxidoreductase, EC 1.2.1.3, 1.1.1.70
   H2O + NAD + N4-Acetylaminobutanal ⇌ 2 H+ + NADH + 4-Acetamidobutanoate  (cytosol)
   Genes: BPNJPA_14555

32. Imidazole acetaldehyde:NAD+ oxidoreductase, EC 1.2.1.3, 1.1.1.70
   H2O + NAD + Imidazole acetaldehyde ⇌ 2 H+ + NADH + 4-Imidazoleacetate  (cytosol)
   Genes: BPNJPA_14555

33. 4-(2-Aminoethyl)-1,2-benzenediol:oxygen oxidoreductase(deaminating)(flavin-containing), EC 1.4.3.4, 1.4.3.9
   H2O + O2 + Dopamine → H2O2 + NH3 + Protocatechuatealdehyde  (cytosol)
   Genes: BPNJPA_01110

34. 3,4-Dihydroxyphenylacetaldehyde:NAD+ oxidoreductase, EC 1.2.1.3, 1.1.1.70
   H2O + NAD + Protocatechuatealdehyde ⇌ 2 H+ + NADH + Homoprotocatechuate  (cytosol)
   Genes: BPNJPA_14555

35. N-Methylhistamine:oxygen oxidoreductase (deaminating) (copper-containing), EC 1.4.3.4, 1.4.3.9
   H2O + O2 + 3-Methylhistamine → H2O2 + NH3 + Methylimidazoleacetaldehyde  (cytosol)
   Genes: BPNJPA_01110

36. rxn03282, EC 1.1.1.1
   NAD + 5beta-Cholestane-3alpha,7alpha,26-triol ⇌ H+ + NADH + 3alpha,7alpha-Dihydroxy-5beta-cholestan-26-al  (cytosol)
   Genes: BPNJPA_00800

37. 3alpha,7alpha-Dihydroxy-5beta-cholestan-26-al:NAD+ oxidoreductase, EC 1.2.1.3, 1.1.1.70
   H2O + NAD + 3alpha,7alpha-Dihydroxy-5beta-cholestan-26-al ⇌ 2 H+ + NADH + 3alpha,7alpha-Dihydroxy-5beta-cholestanate  (cytosol)
   Genes: BPNJPA_14555

38. 3-Methoxytyramine:oxygen oxidoreductase (deaminating) (copper-containing), EC 1.4.3.4, 1.4.3.9
   H2O + O2 + 3-Methoxytyramine → H2O2 + NH3 + 3-Methoxy-4-hydroxyphenylacetaldehyde  (cytosol)
   Genes: BPNJPA_01110

39. L-Normetanephrine:oxygen oxidoreductase (deaminating) (copper-containing), EC 1.4.3.4, 1.4.3.9
   H2O + O2 + L-Normetanephrine → H2O2 + NH3 + 3-Methoxy-4-hydroxyphenylglycolaldehyde  (cytosol)
   Genes: BPNJPA_01110

40. 3-Methoxy-4-hydroxyphenylglycolaldehyde:NAD+ oxidoreductase, EC 1.2.1.3, 1.1.1.70
   H2O + NAD + 3-Methoxy-4-hydroxyphenylglycolaldehyde ⇌ 2 H+ + NADH + Vanillylmandelic acid  (cytosol)
   Genes: BPNJPA_14555

41. L-Metanephrine:oxygen oxidoreductase (deaminating) (flavin-containing), EC 1.4.3.4, 1.4.3.9
   H2O + O2 + L-Metanephrine → H2O2 + Methanamine + 3-Methoxy-4-hydroxyphenylglycolaldehyde  (cytosol)
   Genes: BPNJPA_01110

42. 3-Hydroxykynurenamine:oxygen oxidoreductase(deaminating)(flavin-containing), EC 1.4.3.4, 1.4.3.9
   O2 + 3-Hydroxykynurenamine → H2O2 + NH3 + Quinoline-4,8-diol  (cytosol)
   Genes: BPNJPA_01110

43. 5-Hydroxykynurenamine:oxygen oxidoreductase(deaminating)(flavin-containing), EC 1.4.3.4, 1.4.3.9
   O2 + 5-Hydroxykynurenamine → H2O2 + NH3 + Quinoline-4,6-diol  (cytosol)
   Genes: BPNJPA_01110

44. Chloroacetaldehyde:NAD+ oxidoreductase, EC 1.2.1.3, 1.1.1.70
   H2O + NAD + 2-Chloroethanal ⇌ 2 H+ + NADH + Chloroacetic acid  (cytosol)
   Genes: BPNJPA_14555

45. 3-Methylbutanol:NAD(P) oxidoreductase, EC 1.1.1.1
   NAD + Isoamyl alcohol ⇌ H+ + NADH + 3-Methylbutanal  (cytosol)
   Genes: BPNJPA_00800

46. Aldehyde:NAD+ oxidoreductase, EC 1.2.1.3, 1.1.1.70
   H2O + NAD + Perillaldehyde ⇌ 2 H+ + NADH + Perillic acid  (cytosol)
   Genes: BPNJPA_14555

47. 1-hydroxymethylnaphthalene:NAD+ oxidoreductase, EC 1.1.1.1
   NAD + 1-Naphthalenemethanol ⇌ H+ + NADH + 1-Naphthaldehyde  (cytosol)
   Genes: BPNJPA_00800

48. (2-naphthyl)methanol:NAD+ oxidoreductase, EC 1.1.1.1
   NAD + (2-Naphthyl)methanol ⇌ H+ + NADH + 2-Naphthaldehyde  (cytosol)
   Genes: BPNJPA_00800

49. Trichloroethanol:NAD+ oxidoreductase, EC 1.1.1.1
   H+ + NADH + Chloral hydrate → H2O + NAD + Trichloroethanol  (cytosol)
   Genes: BPNJPA_00800

50. 1-octanal dehydrogenase (NAD+), EC 1.2.1.3, 1.1.1.70
   H2O + NAD + octanal ⇌ 2 H+ + NADH + octanoate  (cytosol)
   Genes: BPNJPA_14555

51. fatty aldehyde dehydrogenase, EC 1.2.1.3, 1.1.1.70
   H2O + NAD + 1-Octanal ⇌ 2 H+ + NADH + octanoate  (cytosol)
   Genes: BPNJPA_14555

52. alcophosphamide:NAD+ oxidoreductase, EC 1.1.1.1
   H+ + NADH + Aldophosphamide ⇌ NAD + Alcophosphamide  (cytosol)
   Genes: BPNJPA_00800

53. 2-phenyl-1,3-propanediol monocarbamate:NAD+ oxidoreductase, EC 1.1.1.1
   NAD + 2-Phenyl-1,3-propanediol monocarbamate ⇌ H+ + NADH + 3-Carbamoyl-2-phenylpropionaldehyde  (cytosol)
   Genes: BPNJPA_00800

54. 4-hydroxy-5-phenyltetrahydro-1,3-oxazin-2-one:NAD+ oxidoreductase, EC 1.1.1.1
   NAD + 4-Hydroxy-5-phenyltetrahydro-1,3-oxazin-2-one ⇌ H+ + NADH + 5-Phenyl-1,3-oxazinane-2,4-dione  (cytosol)
   Genes: BPNJPA_00800

55. didemethylcitalopram:oxygen oxidoreductase(deaminating)(flavin-containing), EC 1.4.3.4, 1.4.3.9
   H2O + O2 + Didemethylcitalopram → H2O2 + NH3 + Citalopram aldehyde  (cytosol)
   Genes: BPNJPA_01110

56. Citalopram:oxygen oxidoreductase(deaminating)(flavin-containing), EC 1.4.3.4, 1.4.3.9
   H2O + O2 + Citalopram → H2O2 + Citalopram aldehyde + (CH3)2NH  (cytosol)
   Genes: BPNJPA_01110

57. Demethylcitalopram:oxygen oxidoreductase(deaminating)(flavin-containing), EC 1.4.3.4, 1.4.3.9
   H2O + O2 + Demethylcitalopram → H2O2 + Methanamine + Citalopram aldehyde  (cytosol)
   Genes: BPNJPA_01110

58. trans-3-Chloro-2-propene-1-ol:NAD+ oxidoreductase, EC 1.1.1.1
   NAD + trans-3-Chloro-2-propene-1-ol ⇌ H+ + NADH + 3-Chloroallyl aldehyde  (cytosol)
   Genes: BPNJPA_00800

59. cis-3-Chloro-2-propene-1-ol:NAD+ oxidoreductase, EC 1.1.1.1
   NAD + cis-3-Chloro-2-propene-1-ol ⇌ H+ + NADH + cis-3-Chloroallyl aldehyde  (cytosol)
   Genes: BPNJPA_00800

60. 3-Butyn-1-al:NAD+ oxidoreductase, EC 1.2.1.3, 1.1.1.70
   H2O + NAD + 3-Butyn-1-al ⇌ 2 H+ + NADH + 3-Butynoate  (cytosol)
   Genes: BPNJPA_14555

Genes: BPNJPA_14555, BPNJPA_00800, BPNJPA_00280, BPNJPA_09320, BPNJPA_12300, BPNJPA_01110, BPNJPA_01710, BPNJPA_07535, BPNJPA_09015, BPNJPA_12475

Subsystem: noradrenaline and adrenaline degradation